AGORA2 Haemophilus influenzae PittAA: Peptide metabolism
Organism: Haemophilus influenzae PittAA
18 reactions and 5 genes.
Reactions are grouped by the subsystem they have in other AGORA2 strains.

reaction | equation | compartment | EC | gene rule | PMID
ALAASP1c: Hydrolysis of L-alanyl-L-aspartate | L-alanyl-L-aspartate + H2O <=> L-alanine + L-aspartate | cytoplasm | 3.4.11.23 | CGSHIAA_RS02695 or CGSHIAA_RS02620 or CGSHIAA_RS04255 or CGSHIAA_RS02165 or CGSHIAA_RS09085 | -
ALAGLN1c: Hydrolysis of L-alanyl-L-glutamine | L-alanyl-L-glutamine + H2O <=> L-alanine + L-glutamine | cytoplasm | 3.4.11.23 | CGSHIAA_RS02695 or CGSHIAA_RS02620 or CGSHIAA_RS04255 or CGSHIAA_RS02165 or CGSHIAA_RS09085 | -
ALAGLU1c: Hydrolysis of L-alanyl-L-glutamate | L-alanyl-L-glutamate + H2O <=> L-alanine + L-glutamate | cytoplasm | 3.4.11.23 | CGSHIAA_RS02695 or CGSHIAA_RS02620 or CGSHIAA_RS04255 or CGSHIAA_RS02165 or CGSHIAA_RS09085 | -
ALAGLY1c: Hydrolysis of L-alanylglycine | L-alanylglycine + H2O <=> L-alanine + Glycine | cytoplasm | 3.4.11.23 | CGSHIAA_RS02695 or CGSHIAA_RS02620 or CGSHIAA_RS04255 or CGSHIAA_RS02165 or CGSHIAA_RS09085 | -
ALAHIS1c: Hydrolysis of L-alanyl-L-histidine | L-alanyl-L-histidine + H2O <=> L-alanine + L-histidine | cytoplasm | 3.4.11.23 | CGSHIAA_RS02695 or CGSHIAA_RS02620 or CGSHIAA_RS04255 or CGSHIAA_RS02165 or CGSHIAA_RS09085 | -
ALALEU1c: Hydrolysis of L-alanyl-L-leucine | L-alanyl-L-leucine + H2O <=> L-alanine + L-leucine | cytoplasm | 3.4.11.23 | CGSHIAA_RS02695 or CGSHIAA_RS02620 or CGSHIAA_RS04255 or CGSHIAA_RS02165 or CGSHIAA_RS09085 | -
ALATHR1c: Hydrolysis of L-alanyl-L-threonine | L-alanyl-L-threonine + H2O <=> L-alanine + L-threonine | cytoplasm | 3.4.11.23 | CGSHIAA_RS02695 or CGSHIAA_RS02620 or CGSHIAA_RS04255 or CGSHIAA_RS02165 or CGSHIAA_RS09085 | -
METALA1c: Hydrolysis of L-methionyl-L-alanine | H2O + L-methionyl-L-alanine <=> L-alanine + L-methionine | cytoplasm | 3.4.11.23 | CGSHIAA_RS02695 or CGSHIAA_RS02620 or CGSHIAA_RS04255 or CGSHIAA_RS02165 or CGSHIAA_RS09085 | -
GLYMET1c: Hydrolysis of Glycyl-L-methionine | Glycyl-L-methionine + H2O <=> Glycine + L-methionine | cytoplasm | 3.4.11.23 | CGSHIAA_RS02695 or CGSHIAA_RS02620 or CGSHIAA_RS04255 or CGSHIAA_RS02165 or CGSHIAA_RS09085 | -
GLYASN1c: Hydrolysis of Glycyl-L-asparagine | Glycyl-L-asparagine + H2O <=> L-asparagine + Glycine | cytoplasm | 3.4.11.23 | CGSHIAA_RS02695 or CGSHIAA_RS02620 or CGSHIAA_RS04255 or CGSHIAA_RS02165 or CGSHIAA_RS09085 | -
GLYASP1c: Hydrolysis of Glycyl-L-aspartate | Glycyl-L-aspartate + H2O <=> L-aspartate + Glycine | cytoplasm | 3.4.11.23 | CGSHIAA_RS02695 or CGSHIAA_RS02620 or CGSHIAA_RS04255 or CGSHIAA_RS02165 or CGSHIAA_RS09085 | -
GLYGLN1c: Hydrolysis of Glycyl-L-glutamine | Glycyl-L-glutamine + H2O <=> L-glutamine + Glycine | cytoplasm | 3.4.11.23 | CGSHIAA_RS02695 or CGSHIAA_RS02620 or CGSHIAA_RS04255 or CGSHIAA_RS02165 or CGSHIAA_RS09085 | -
GLYGLU1c: Hydrolysis of Glycyl-L-glutamate | Glycyl-L-glutamate + H2O <=> L-glutamate + Glycine | cytoplasm | 3.4.11.23 | CGSHIAA_RS02695 or CGSHIAA_RS02620 or CGSHIAA_RS04255 or CGSHIAA_RS02165 or CGSHIAA_RS09085 | -
GLYLEUHYDROc: Hydrolysis of Glycylleucine | Glycylleucine + H2O <=> Glycine + L-leucine | cytoplasm | 3.4.11.2 | CGSHIAA_RS02695 or CGSHIAA_RS02620 or CGSHIAA_RS04255 or CGSHIAA_RS02165 or CGSHIAA_RS09085 | -
GLYPHEHYc: Hydrolysis of Glycylphenylalanine | Glycylphenylalanine + H2O <=> Glycine + L-phenylalanine | cytoplasm | 3.4.11.2 | CGSHIAA_RS02695 or CGSHIAA_RS02620 or CGSHIAA_RS04255 or CGSHIAA_RS02165 or CGSHIAA_RS09085 | -
GLYPROPRO1c: Hydrolysis of Prolylglycine | Glycylproline + H2O <=> Glycine + L-proline | cytoplasm | 3.4.13.18 | CGSHIAA_RS02695 or CGSHIAA_RS02620 or CGSHIAA_RS04255 or CGSHIAA_RS02165 or CGSHIAA_RS09085 | -
GLYTYR1c: Hydrolysis of Glycyl-L-tyrosine | Glycyl-L-tyrosine + H2O <=> Glycine + L-tyrosine | cytoplasm | 3.4.11.23 | CGSHIAA_RS02695 or CGSHIAA_RS02620 or CGSHIAA_RS04255 or CGSHIAA_RS02165 or CGSHIAA_RS09085 | -
AMPTASEGC: Gly-Cys aminopeptidase | Gly-Cys + H2O => L-cysteine + Glycine | cytoplasm | - | CGSHIAA_RS02695 or CGSHIAA_RS02620 or CGSHIAA_RS04255 or CGSHIAA_RS02165 or CGSHIAA_RS09085 | -

Genes: CGSHIAA_RS02695, CGSHIAA_RS02620, CGSHIAA_RS04255, CGSHIAA_RS02165, CGSHIAA_RS09085